Cardiolipin Biosynthesis CL(16:1(9Z)/20:1(11Z)/20:4(5Z,8Z,11Z,14Z)/20:4(8Z,11Z,14Z,17Z)) (SMP0099014, PW100037)

Organism: Drosophila melanogaster
Category: Metabolite Pathway / Metabolic

Summary
Cardiolipin (CL) is an important component of the inner mitochondrial membrane where it constitutes about 20% of the total lipid composition. It is essential for the optimal function of numerous enzymes that are involved in mitochondrial energy metabolism (Wikipedia). Cardiolipin biosynthesis occurs mainly in the mitochondria, but there also exists an alternative synthesis route for CDP-diacylglycerol that takes place in the endoplasmic reticulum. This second route may supplement this pathway. All membrane-localized enzymes are coloured dark green in the image. First, dihydroxyacetone phosphate (or glycerone phosphate) from glycolysis is used by the cytosolic enzyme glycerol-3-phosphate dehydrogenase [NAD(+)] to synthesize sn-glycerol 3-phosphate. Second, the mitochondrial outer membrane enzyme glycerol-3-phosphate acyltransferase esterifies an acyl-group to the sn-1 position of sn-glycerol 3-phosphate to form 1-acyl-sn-glycerol 3-phosphate (lysophosphatidic acid or LPA). Third, the enzyme 1-acyl-sn-glycerol-3-phosphate acyltransferase converts LPA into phosphatidic acid (PA or 1,2-diacyl-sn-glycerol 3-phosphate) by esterifying an acyl-group to the sn-2 position of the glycerol backbone. PA is then transferred to the inner mitochondrial membrane to continue cardiolipin synthesis. Fourth, magnesium-dependent phosphatidate cytidylyltransferase catalyzes the conversion of PA into CDP-diacylglycerol. Fifth, CDP-diacylglycerol--glycerol-3-phosphate 3-phosphatidyltransferase synthesizes phosphatidylglycerophosphate (PGP). Sixth, phosphatidylglycerophosphatase and protein-tyrosine phosphatase dephosphorylates PGP to form phosphatidylglycerol (PG). Last, cardiolipin synthase catalyzes the synthesis of cardiolipin by transferring a phosphatidyl group from a second CDP-diacylglycerol to PG. It requires a divalent metal cation cofactor.

Reactions
1. NADH + Dihydroxyacetone phosphate + Hydrogen Ion => NAD + Glycerol 3-phosphate; catalysed by Glycerol-3-phosphate dehydrogenase [NAD(+)], cytoplasmic (Gpdh)
2. Palmitoleyl-CoA + Glycerol 3-phosphate => Coenzyme A + LPA(16:1(9Z)/0:0); catalysed by BcDNA.GH07066 (mino)
3. Gondoyl-CoA + LPA(16:1(9Z)/0:0) => Coenzyme A + PA(16:1(9Z)/20:1(11Z)); catalysed by 1-acyl-sn-glycerol-3-phosphate acyltransferase (Agpat1)
4. Transport: PA(16:1(9Z)/20:1(11Z)) [Mitochondrial Outer Membrane] => PA(16:1(9Z)/20:1(11Z)) [Mitochondrial Inner Membrane]
5. PA(16:1(9Z)/20:1(11Z)) + Cytidine triphosphate => CDP-DG(16:1(9Z)/20:1(11Z)) + Pyrophosphate; catalysed by Phosphatidate cytidylyltransferase (CdsA-RA); EC 2.7.7.41
6. CDP-DG(16:1(9Z)/20:1(11Z)) + Glycerol 3-phosphate => Cytidine monophosphate + PGP(16:1(9Z)/20:1(11Z)); catalysed by CDP-diacylglycerol--glycerol-3-phosphate 3-phosphatidyltransferase (PL D); EC 2.7.8.5
7. Water + PGP(16:1(9Z)/20:1(11Z)) => PG(16:1(9Z)/20:1(11Z)) + Phosphate; catalysed by Phosphatidylglycerophosphatase and protein-tyrosine phosphatase 1 (PTPMT1)
8. PG(16:1(9Z)/20:1(11Z)) + CDP-DG(20:4(5Z,8Z,11Z,14Z)/20:4(8Z,11Z,14Z,17Z)) => Cytidine monophosphate + CL(16:1(9Z)/20:1(11Z)/20:4(5Z,8Z,11Z,14Z)/20:4(8Z,11Z,14Z,17Z)); catalysed by Probable cardiolipin synthase (CMP-forming) (CLS)

Linked pathways
Glycolysis via Dihydroxyacetone phosphate

Proteins
Phosphatidate cytidylyltransferase (CdsA-RA, B6IDT4); BcDNA.GH07066 (mino, Q9Y137); 1-acyl-sn-glycerol-3-phosphate acyltransferase (Agpat1, Q9VYJ4); Glycerol-3-phosphate dehydrogenase [NAD(+)], cytoplasmic (Gpdh, Q9VML0); CDP-diacylglycerol--glycerol-3-phosphate 3-phosphatidyltransferase (PL D, Q9VE36); Phosphatidylglycerophosphatase and protein-tyrosine phosphatase 1 (PTPMT1, Q9VCI6); Probable cardiolipin synthase (CMP-forming) (CLS, Q9VBN4)

Metabolites
CDP-DG(16:1(9Z)/20:1(11Z)); CDP-DG(20:4(5Z,8Z,11Z,14Z)/20:4(8Z,11Z,14Z,17Z)); CL(16:1(9Z)/20:1(11Z)/20:4(5Z,8Z,11Z,14Z)/20:4(8Z,11Z,14Z,17Z)); Coenzyme A; Cytidine monophosphate; Cytidine triphosphate; Dihydroxyacetone phosphate; Glycerol 3-phosphate; Gondoyl-CoA; Hydrogen Ion; LPA(16:1(9Z)/0:0); NAD; NADH; PA(16:1(9Z)/20:1(11Z)); PG(16:1(9Z)/20:1(11Z)); PGP(16:1(9Z)/20:1(11Z)); Palmitoleyl-CoA; Phosphate; Pyrophosphate; Water

References
PMID 21676256, PMID 22409430, PMID 21985965, PMID 10731132, PMID 12537568, PMID 12537572